LUCA_v0.0 (jnsturgis/LUCA_model): Arginine and proline metabolism
Organism: an organism or community that the file does not name
15 reactions.
The model file names no subsystems; reactions are grouped by the subsystem or pathway that their identifiers have in BiGG, VMH, KEGG or MetaCyc, so a group may be only a fragment of its pathway.

reaction | equation | compartment | EC | gene rule | PMID
R00551: KEGG R00551 | L-Arginine + H2O => L-Ornithine + Urea | compartment i | - | - | -
R01398: KEGG R01398 | Carbamoyl phosphate + L-Ornithine => Orthophosphate + L-Citrulline | compartment i | - | - | -
R00667: KEGG R00667 | L-Ornithine + 2-Oxoglutarate => L-Glutamate 5-semialdehyde + L-Glutamate | compartment i | - | - | -
R00259: KEGG R00259 | Acetyl-CoA + L-Glutamate => CoA + N-Acetyl-L-glutamate | compartment i | - | - | -
R02649: KEGG R02649 | ATP + N-Acetyl-L-glutamate => ADP + N-Acetyl-L-glutamate 5-phosphate | compartment i | - | - | -
R03443: KEGG R03443 | N-Acetyl-L-glutamate 5-phosphate + NADPH + H+ => N-Acetyl-L-glutamate 5-semialdehyde + Orthophosphate + NADP+ | compartment i | - | - | -
R02283: KEGG R02283 | N-Acetyl-L-glutamate 5-semialdehyde + L-Glutamate => N-Acetylornithine + 2-Oxoglutarate | compartment i | - | - | -
R07245: KEGG R07245 | Carbamoyl phosphate + N-Acetylornithine => Orthophosphate + N-Acetyl-L-citrulline | compartment i | - | - | -
R09107: KEGG R09107 | N-Acetyl-L-citrulline + H2O => Acetate + L-Citrulline | compartment i | - | - | -
R00669: KEGG R00669 | N-Acetylornithine + H2O => Acetate + L-Ornithine | compartment i | - | - | -
R00239: KEGG R00239 | ATP + L-Glutamate => ADP + L-Glutamyl 5-phosphate | compartment i | - | - | -
R03313: KEGG R03313 | L-Glutamyl 5-phosphate + NADPH + H+ => L-Glutamate 5-semialdehyde + Orthophosphate + NADP+ | compartment i | - | - | -
R03314: KEGG R03314 | L-Glutamate 5-semialdehyde => (S)-1-Pyrroline-5-carboxylate + H2O | compartment i | - | - | -
R01248: KEGG R01248 | (S)-1-Pyrroline-5-carboxylate + NADH + H+ => L-Proline + NAD+ | compartment i | - | - | -
R01251: KEGG R01251 | (S)-1-Pyrroline-5-carboxylate + NADPH + H+ => L-Proline + NADP+ | compartment i | - | - | -